One subsystem of 2025659.0 (lanl/friendlyNets), a genome-scale metabolic model of Bacteroides celer: 67 reactions and 50 genes.
The model file names no subsystems; reactions are grouped by the subsystem or pathway that their identifiers have in BiGG, VMH, KEGG or MetaCyc, so a group may be only a fragment of its pathway.

1. XTP pyrophosphohydrolase, EC 3.6.1.-, 3.6.1.19, 3.6.1.66
   XTP + H2O → XMP + PPi + 2 H+  (cytosol)
   Genes: WP_099146468.1

2. Xanthosine-5'-phosphate:L-glutamine amido-ligase (AMP-forming), EC 6.3.5.2
   H2O + ATP + L-Glutamine + XMP → PPi + AMP + L-Glutamate + 3 H+ + GMP  (cytosol)
   Genes: WP_004314576.1 or WP_074708561.1 or WP_004314576.1 or WP_074708561.1

3. Guanosine 5'-monophosphate phosphohydrolase, EC 3.1.3.5
   GMP + H2O → Guanosine + Phosphate  (cytosol)
   Genes: WP_009000354.1 or WP_004300094.1 or WP_099147123.1 or WP_099147122.1 or WP_099145875.1

4. guanosine:phosphate alpha-D-ribosyltransferase, EC 2.4.2.1, 2.4.2.15
   Phosphate + Guanosine ⇌ Guanine + Ribose 1-phosphate  (cytosol)
   Genes: WP_004327187.1 or WP_004302019.1

5. GMP:diphosphate 5-phospho-alpha-D-ribosyltransferase, EC 2.4.2.22, 2.4.2.7, 2.4.2.8
   PRPP + Guanine → PPi + H+ + GMP  (cytosol)
   Genes: WP_004304676.1

6. ATP:GMP phosphotransferase, EC 2.7.4.8
   ATP + H+ + GMP ⇌ ADP + GDP  (cytosol)
   Genes: WP_004306884.1

7. Deoxyguanosine:orthophosphate ribosyltransferase, EC 2.4.2.1, 2.4.2.4
   Phosphate + Deoxyguanosine ⇌ Guanine + deoxyribose-1-phosphate  (cytosol)
   Genes: WP_004327187.1 or WP_004302019.1

8. Guanine aminohydrolase, EC 3.5.4.3
   H2O + H+ + Guanine → NH3 + XAN  (cytosol)
   Genes: WP_004297398.1

9. Xanthosine ribohydrolase, EC 3.2.2.1, 3.2.2.8
   Xanthosine + H2O ⇌ D-Ribose + XAN  (cytosol)
   Genes: WP_099145718.1

10. Inosine ribohydrolase, EC 3.2.2.1, 3.2.2.2, 3.2.2.8
   H2O + Inosine ⇌ D-Ribose + HYXN  (cytosol)
   Genes: WP_099145718.1

11. Guanosine ribohydrolase, EC 3.2.2.1, 3.2.2.8
   H2O + Guanosine ⇌ D-Ribose + Guanine  (cytosol)
   Genes: WP_099145718.1

12. IMP:diphosphate phospho-D-ribosyltransferase, EC 2.4.2.8
   PRPP + HYXN → IMP + PPi + H+  (cytosol)
   Genes: WP_004304676.1

13. IMP:L-aspartate ligase (GDP-forming), EC 6.3.4.4
   GTP + L-Aspartate + IMP → Phosphate + GDP + 2 H+ + Adenylosuccinate  (cytosol)
   Genes: WP_004301093.1

14. N6-(1,2-dicarboxyethyl)AMP AMP-lyase (fumarate-forming), EC 4.3.2.2
   Adenylosuccinate ⇌ AMP + Fumarate  (cytosol)
   Genes: WP_074636629.1 or WP_074636629.1

15. 1-(5'-Phosphoribosyl)-5-amino-4-(N-succinocarboxamide)-imidazole AMP-lyase, EC 4.3.2.2
   SAICAR ⇌ H+ + Fumarate + AICAR  (cytosol)
   Genes: WP_074636629.1

16. 1-(5'-Phosphoribosyl)-5-amino-4-imidazolecarboxamide:pyrophosphate phosphoribosyltransferase, EC 2.4.2.7
   AICAR + PPi + H+ ⇌ 5-Amino-4-imidazolecarboxyamide + PRPP  (cytosol)
   Genes: WP_099146098.1

17. AMP:diphosphate phospho-D-ribosyltransferase, EC 2.4.2.7, 2.4.2.8
   PRPP + Adenine → PPi + AMP + H+  (cytosol)
   Genes: WP_099146098.1

18. 5-phosphoribosylamine:diphosphate phospho-alpha-D-ribosyltransferase (glutamate-amidating), EC 2.4.2.14
   H2O + L-Glutamine + PRPP → 5-Phosphoribosylamine + PPi + L-Glutamate + H+  (cytosol)
   Genes: WP_004302052.1 or WP_099146957.1

19. 5-Phospho-D-ribosylamine:glycine ligase (ADP-forming), EC 6.3.4.13
   ATP + Glycine + 5-Phosphoribosylamine → ADP + Phosphate + H+ + GAR  (cytosol)
   Genes: WP_099146101.1

20. 10-Formyltetrahydrofolate:5'-phosphoribosylglycinamide formyltransferase, EC 2.1.2.2
   10-Formyltetrahydrofolate + GAR ⇌ H+ + Tetrahydrofolate + N-Formyl-GAR  (cytosol)
   Genes: WP_074559321.1

21. 10-Formyltetrahydrofolate:5'-phosphoribosyl-5-amino-4-imidazolecarboxamide formyltransferase, EC 2.1.2.3
   10-Formyltetrahydrofolate + AICAR ⇌ Tetrahydrofolate + FAICAR  (cytosol)
   Genes: WP_074637238.1 or WP_074559657.1

22. IMP 1,2-hydrolase (decyclizing), EC 2.1.2.3, 3.5.4.10
   H2O + IMP ⇌ FAICAR  (cytosol)
   Genes: WP_074637238.1

23. 5'-Phosphoribosylformylglycinamide:L-glutamine amido-ligase (ADP-forming), EC 6.3.5.3
   H2O + ATP + L-Glutamine + N-Formyl-GAR → ADP + Phosphate + L-Glutamate + H+ + 5'-Phosphoribosylformylglycinamidine  (cytosol)
   Genes: WP_074556855.1 and WP_074556855.1

24. 2-(Formamido)-N1-(5-phosphoribosyl)acetamidine cyclo-ligase (ADP-forming), EC 6.3.3.1
   5'-Phosphoribosylformylglycinamidine + ATP → AIR + ADP + Phosphate + H+  (cytosol)
   Genes: WP_004320904.1

25. XMP:pyrophosphate phosphoribosyltransferase, EC 2.4.2.22, 2.4.2.8
   PRPP + XAN → PPi + H+ + XMP  (cytosol)
   Genes: WP_004307242.1

26. Xanthosine 5'-phosphate phosphohydrolase, EC 3.1.3.5
   H2O + XMP → Phosphate + Xanthosine  (cytosol)
   Genes: WP_009000354.1 or WP_004300094.1 or WP_099147123.1 or WP_099147122.1 or WP_099145875.1

27. Xanthosine:orthophosphate ribosyltransferase, EC 2.4.2.-, 2.4.2.1
   Phosphate + Xanthosine ⇌ XAN + Ribose 1-phosphate  (cytosol)
   Genes: WP_004327187.1 or WP_004302019.1

28. inosine:phosphate alpha-D-ribosyltransferase, EC 2.4.2.1, 2.4.2.15
   Inosine + Phosphate ⇌ Ribose 1-phosphate + HYXN  (cytosol)
   Genes: WP_004327187.1 or WP_004302019.1

29. Deoxyinosine:orthophosphate ribosyltransferase, EC 2.4.2.1, 2.4.2.4
   Phosphate + Deoxyinosine ⇌ HYXN + deoxyribose-1-phosphate  (cytosol)
   Genes: WP_004327187.1 or WP_004302019.1

30. Deoxyadenosine:orthophosphate ribosyltransferase, EC 2.4.2.1
   Phosphate + Deoxyadenosine ⇌ deoxyribose-1-phosphate + Adenine  (cytosol)
   Genes: WP_004327187.1 or WP_004302019.1

31. AMP phosphoribohydrolase, EC 3.2.2.4
   H2O + AMP ⇌ ribose-5-phosphate + Adenine  (cytosol)
   Genes: WP_099146794.1

32. Adenosine:phosphate alpha-D-ribosyltransferase, EC 2.4.2.1
   Phosphate + Adenosine ⇌ Adenine + Ribose 1-phosphate  (cytosol)
   Genes: WP_004327187.1 or WP_004302019.1

33. IMP:NAD+ oxidoreductase, EC 1.1.1.205
   H2O + NAD + IMP ⇌ NADH + H+ + XMP  (cytosol)
   Genes: WP_074559966.1

34. Inosine 5'-monophosphate phosphohydrolase, EC 3.1.3.5, 3.1.3.99
   H2O + IMP → Phosphate + Inosine  (cytosol)
   Genes: WP_004300094.1 or WP_009000354.1 or WP_099147123.1 or WP_099147122.1 or WP_099145875.1

35. guanosine-3',5'-bis(diphosphate) 3'-diphosphohydrolase, EC 3.1.7.2
   Guanosine 3',5'-bis(diphosphate) + H2O → PPi + GDP  (cytosol)
   Genes: WP_008776780.1

36. ATP:AMP phosphotransferase, EC 2.7.4.3
   ATP + AMP + H+ ⇌ 2 ADP  (cytosol)
   Genes: WP_004301902.1

37. 2'-Deoxyguanosine 5'-triphosphate:oxydized-thioredoxin 2'-oxidoreductase, EC 1.17.4.2
   GTP + trdrd → H2O + dGTP + trdox  (cytosol)
   Genes: WP_074559075.1

38. dGTP:pyruvate 2-O-phosphotransferase, EC 2.7.1.40
   dGTP + Pyruvate ⇌ dGDP + Phosphoenolpyruvate + H+  (cytosol)
   Genes: WP_004311172.1

39. dATP:pyruvate 2-O-phosphotransferase, EC 2.7.1.40
   Pyruvate + dATP ⇌ Phosphoenolpyruvate + H+ + dADP  (cytosol)
   Genes: WP_004311172.1

40. ATP:dAMP phosphotransferase, EC 2.7.4.11, 2.7.4.3
   dAMP + ATP + H+ ⇌ ADP + dADP  (cytosol)
   Genes: WP_004301902.1

41. ATP:dADP phosphotransferase, EC 2.7.4.6
   ATP + dADP ⇌ ADP + dATP  (cytosol)
   Genes: WP_004305483.1

42. ATP:(d)GMP phosphotransferase, EC 2.7.4.12, 2.7.4.8
   ATP + H+ + dGMP ⇌ ADP + dGDP  (cytosol)
   Genes: WP_004306884.1

43. ATP:dGDP phosphotransferase, EC 2.7.4.6
   ATP + dGDP ⇌ ADP + dGTP  (cytosol)
   Genes: WP_004305483.1

44. 2'-Deoxyguanosine 5'-triphosphate diphosphohydrolase, EC 3.6.1.-, 3.6.1.19
   H2O + dGTP → PPi + 2 H+ + dGMP  (cytosol)
   Genes: WP_099147448.1

45. 2'-Deoxyguanosine 5'-monophosphate phosphohydrolase, EC 3.1.3.5
   dGMP + H2O → Deoxyguanosine + Phosphate  (cytosol)
   Genes: WP_004300094.1 or WP_009000354.1 or WP_099147123.1 or WP_099147122.1 or WP_099145875.1

46. ATP:GDP phosphotransferase, EC 2.7.4.6
   ATP + GDP ⇌ ADP + GTP  (cytosol)
   Genes: WP_004305483.1

47. Adenosine 5'-monophosphate phosphohydrolase, EC 3.1.3.5
   H2O + AMP → Phosphate + Adenosine  (cytosol)
   Genes: WP_099147123.1 or WP_099147122.1 or WP_099145875.1 or WP_009000354.1

48. 5-carboxyamino-1-(5-phospho-D-ribosyl)imidazole carboxymutase, EC 5.4.99.18
   5-phosphoribosyl-5-carboxyaminoimidazole ⇌ 5'-Phosphoribosyl-4-carboxy-5-aminoimidazole  (cytosol)
   Genes: WP_004296231.1

49. 1-(5-Phosphoribosyl)-5-amino-4-carboxyimidazole:L-aspartate ligase (ADP-forming), EC 6.3.2.6
   5'-Phosphoribosyl-4-carboxy-5-aminoimidazole + ATP + L-Aspartate → SAICAR + ADP + Phosphate + H+  (cytosol)
   Genes: WP_074560066.1

50. ATP:IDP phosphotransferase, EC 2.7.4.6
   ATP + IDP ⇌ ADP + ITP  (cytosol)
   Genes: WP_004305483.1

51. Inosine 5'-triphosphate pyrophosphohydrolase, EC 3.6.1.-, 3.6.1.19, 3.6.1.8
   ITP + H2O → PPi + 2 H+ + IMP  (cytosol)
   Genes: WP_099146468.1

52. ADPribose ribophosphohydrolase, EC 3.6.1.-, 3.6.1.13, 3.6.1.21
   ADPribose + H2O → AMP + 2 H+ + ribose-5-phosphate  (cytosol)
   Genes: WP_099146566.1

53. ATP:sulfate adenylyltransferase, EC 2.7.7.4
   ATP + Sulfate → PPi + APS  (cytosol)
   Genes: WP_004297523.1 or WP_099147257.1

54. ATP:adenylylsulfate 3'-phosphotransferase, EC 2.7.1.25
   ATP + APS → 3-phosphoadenylylsulfate + ADP + H+  (cytosol)
   Genes: WP_099147256.1

55. GTP:pyruvate 2-O-phosphotransferase, EC 2.7.1.40
   Pyruvate + GTP → GDP + Phosphoenolpyruvate + H+  (cytosol)
   Genes: WP_004311172.1

56. ATP:GTP 3'-diphosphotransferase, EC 2.7.6.5
   ATP + GTP → Guanosine 5'-triphosphate,3'-diphosphate + AMP + 2 H+  (cytosol)
   Genes: WP_008776780.1 or WP_099145899.1

57. 2',3'-Cyclic AMP 3'-nucleotidohydrolase, EC 3.1.4.16
   2',3'-Cyclic AMP + H2O → 3'-AMP + H+  (cytosol)
   Genes: WP_099145875.1

58. 2',3'-Cyclic GMP 3'-nucleotidohydrolase, EC 3.1.4.16
   2',3'-Cyclic GMP + H2O → Gp + H+  (cytosol)
   Genes: WP_099145875.1

59. GTP phosphohydrolase (vesicle-releasing), EC 3.6.1.15, 3.6.1.5, 3.6.5.1
   H2O + GTP → Phosphate + GDP + H+  (cytosol)
   Genes: WP_004311209.1 or WP_004306535.1

60. 2'-Deoxyadenosine 5'-monophosphate phosphohydrolase, EC 3.1.3.5
   H2O + dAMP → Phosphate + Deoxyadenosine  (cytosol)
   Genes: WP_009000354.1 or WP_004300094.1 or WP_099147123.1 or WP_099147122.1 or WP_099145875.1

61. GTP diphosphohydrolase (diphosphate-forming), EC 3.6.1.19, 3.6.1.8
   H2O + GTP → PPi + 2 H+ + GMP  (cytosol)
   Genes: WP_099147448.1

62. 2'-Deoxyguanosine 5'-diphosphate:oxidized-thioredoxin 2'-oxidoreductase, EC 1.17.4.1
   GDP + trdrd → H2O + dGDP + trdox  (cytosol)
   Genes: WP_176553170.1 or WP_004306008.1 or WP_099147558.1 or WP_004296832.1 or WP_008998931.1 or WP_004306007.1 or WP_004310042.1

63. ATP diphosphohydrolase (diphosphate-forming), EC 3.6.1.8
   H2O + ATP → PPi + AMP + 2 H+  (cytosol)
   Genes: WP_099147448.1

64. ATP:dIDP phosphotransferase, EC 2.7.4.6
   dIDP + ATP ⇌ ADP + dITP  (cytosol)
   Genes: WP_004305483.1

65. 2'-Deoxyinosine-5'-triphosphate pyrophosphohydrolase, EC 3.6.1.-, 3.6.1.19
   dITP + H2O → dIMP + PPi + 2 H+  (cytosol)
   Genes: WP_099146468.1

66. 2'-Deoxyadenosine 5'-triphosphate:oxydized-thioredoxin 2'-oxidoreductase, EC 1.17.4.2
   ATP + trdrd → H2O + dATP + trdox  (cytosol)
   Genes: WP_074559075.1

67. rxn04457
   5-Hydroxy-2-oxo-4-ureido-2,5-dihydro-1H-imidazole-5-carboxylate → (R)-Allantoin + CO2  (cytosol)

Subsystem: Purine metabolism